iGC535_HCO3High (cristalzucsd/Nitrosomonaseuropaea): Lipopolysaccharide Biosynthesis / Recycling
Organism: an organism or community that the file does not name
4 reactions and 2 genes.
The model file names no subsystems; reactions are grouped by the subsystem or pathway that their identifiers have in BiGG, VMH, KEGG or MetaCyc, so a group may be only a fragment of its pathway.

reaction | equation | compartment | EC | gene rule | PMID
3HBZCT: 3-hydroxybenzoyl-CoA thioesterase | 3-hydroxybenzoyl-CoA + H2O → 3-Hydroxybenzoate + CoA | cytosol | - | ALW85_RS04355 | -
COLIPAabcpp: Core oligosaccharide lipid A transport via ABC system (periplasm) | ATP [cytosol] + Core oligosaccharide lipid A [cytosol] + H2O [cytosol] → ADP [cytosol] + Core oligosaccharide lipid A [periplasm] + H+ [cytosol] + Phosphate [cytosol] | several | - | ALW85_RS12795 | -
LIPACabcpp: Lipid (cold) A transport via ABC system (periplasm) | ATP [cytosol] + H2O [cytosol] + Cold adapted KDO(2)-lipid (A) [cytosol] → ADP [cytosol] + H+ [cytosol] + Cold adapted KDO(2)-lipid (A) [periplasm] + Phosphate [cytosol] | several | - | ALW85_RS12795 | -
LIPAabcpp: Lipid A transport via ABC system (periplasm) | ATP [cytosol] + H2O [cytosol] + KDO(2)-lipid (A) [cytosol] → ADP [cytosol] + H+ [cytosol] + KDO(2)-lipid (A) [periplasm] + Phosphate [cytosol] | several | - | ALW85_RS12795 | -